One subsystem of Path2Models BMID000000140505, a genome-scale metabolic model of Escherichia coli (strain B / REL606): 13 reactions and 20 genes.
The model assigns no subsystems; reactions are grouped by the KEGG pathway of their KEGG reaction, so a group may be only a fragment of its pathway. Arrows are two-way because the pipeline did not curate directions.

reaction | equation | compartment | EC | gene rule | PMID
ATP:FMN adenylyltransferase | H(+) + ATP + flavin mononucleotide <-> diphosphate(3-) + FAD | intracellular | 2.7.7.2 | ECB_00029 or MetaCyc_GCQD_207_MONOMER | -
GTP 7,8-8,9-dihydrolase (diphosphate-forming) | 3 H2O + GTP <-> 2 H(+) + diphosphate(3-) + formate + 2,5-diamino-4-hydroxy-6-(5-phosphonatoribosylamino)pyrimidine(3-) | intracellular | 3.5.4.25 | ECB_01254 or MetaCyc_GCQD_1454_MONOMER | -
2,5-Diamino-6-hydroxy-4-(5-phosphoribosylamino)-pyrimidine 2-aminohydrolase | H(+) + H2O + 2,5-diamino-4-hydroxy-6-(5-phosphonatoribosylamino)pyrimidine(3-) <-> NH4(+) + 5-amino-6-(5-phospho-D-ribosylamino)uracil | intracellular | 3.5.4.26 | ECB_00362 or MetaCyc_GCQD_548_MONOMER | -
5-amino-6-(5-phosphoribitylamino)uracil:NADP+ 1'-oxidoreductase | H(+) + 5-amino-6-(5-phospho-D-ribosylamino)uracil + NADPH <-> 5-amino-6-(5-phospho-D-ribitylamino)uracil + NADP(+) | intracellular | 1.1.1.193 | ECB_00362 or MetaCyc_GCQD_548_MONOMER | -
R07280 | 5-amino-6-(D-ribitylamino)uracil + phosphate <-> 5-amino-6-(5-phospho-D-ribitylamino)uracil + H2O | intracellular | 3.1.3.- | - | -
FMNH2:NADP+ oxidoreductase | 2 H(+) + flavin mononucleotide + NADPH <-> FMNH2 + NADP(+) | intracellular | 1.5.1.-, 1.5.1.29, 1.5.1.38, 1.5.1.39 | ECB_00941 or ECB_03735 or MetaCyc_GCQD_3979_MONOMER or MetaCyc_GCQD_1140_MONOMER | -
FMNH2:NAD+ oxidoreductase | 2 H(+) + NADH(2-) + flavin mononucleotide <-> FMNH2 + NAD(+) | intracellular | 1.5.1.-, 1.5.1.29, 1.5.1.39, 1.5.1.41, 1.5.1.42 | ECB_03735 or ECB_00941 | -
D-ribulose 5-phosphate formate-lyase (L-3,4-dihydroxybutan-2-one 4-phosphate-forming) | H(+) + 1-deoxy-L-glycero-tetrulose 4-phosphate + formate <-> D-ribulose 5-phosphate(2-) | intracellular | 4.1.99.12 | ECB_02913 or MetaCyc_GCQD_3138_MONOMER | -
riboflavin-5-phosphate phosphohydrolase (acid optimum) | H2O + flavin mononucleotide <-> riboflavin + phosphate | intracellular | 3.1.3.-, 3.1.3.2 | ECB_00983 or ECB_03927 or MetaCyc_GCQD_1009_MONOMER or MetaCyc_GCQD_3932_MONOMER | -
ATP:riboflavin 5'-phosphotransferase | H(+) + flavin mononucleotide + ADP <-> riboflavin + ATP | intracellular | 2.7.1.26 | ECB_00029 or MetaCyc_GCQD_207_MONOMER | -
6,7-Dimethyl-8-(1-D-ribityl)lumazine:6,7-dimethyl-8-(1-D-ribityl)lumazine 2,3-butanediyltransferase | H(+) + riboflavin + 5-amino-6-(D-ribitylamino)uracil <-> H(+) + 2 6,7-dimethyl-8-(1-D-ribityl)lumazine | intracellular | 2.5.1.9 | ECB_01633 or MetaCyc_GCQD_1831_MONOMER | -
5-amino-6-(D-ribitylamino)uracil butanedionetransferase | H(+) + 6,7-dimethyl-8-(1-D-ribityl)lumazine + 2 H2O + phosphate <-> H(+) + 1-deoxy-L-glycero-tetrulose 4-phosphate + 5-amino-6-(D-ribitylamino)uracil | intracellular | 2.5.1.78, 2.5.1.9 | ECB_00363 or MetaCyc_GCQD_549_MONOMER | -
CTP:riboflavin 5'-phosphotransferase | H(+) + CDP + flavin mononucleotide <-> riboflavin + CTP(3-) | intracellular | 2.7.1.161 | ECB_00029 | -

Genes: ECB_02913, MetaCyc_GCQD_3138_MONOMER, ECB_00029, MetaCyc_GCQD_207_MONOMER, ECB_00983, ECB_03927, MetaCyc_GCQD_1009_MONOMER, MetaCyc_GCQD_3932_MONOMER, ECB_01254, MetaCyc_GCQD_1454_MONOMER, ECB_00362, MetaCyc_GCQD_548_MONOMER, ECB_00363, MetaCyc_GCQD_549_MONOMER, ECB_01633, MetaCyc_GCQD_1831_MONOMER, ECB_00941, ECB_03735, MetaCyc_GCQD_3979_MONOMER, MetaCyc_GCQD_1140_MONOMER

Subsystem: Riboflavin metabolism